Phenylpropanoid biosynthesis in Polynucleobacter necessarius subsp. asymbioticus (strain DSM 18221 / CIP 109841 / QLW-P1DMWA-1)
Subsystem of Path2Models BMID000000140224, a genome-scale metabolic model of Polynucleobacter necessarius subsp. asymbioticus (strain DSM 18221 / CIP 109841 / QLW-P1DMWA-1). It holds 3 reactions and 1 gene.
The model assigns no subsystems; reactions are grouped by the KEGG pathway of their KEGG reaction, so a group may be only a fragment of its pathway. Arrows are two-way because the pipeline did not curate directions.

reaction | equation | compartment | EC | gene rule | PMID
Donor:hydrogen-peroxide oxidoreductase | 4-hydroxycinnamyl alcohol ⇌ p-hydroxyphenyl lignin | intracellular | 1.11.1.21, 1.11.1.7 | katG | -
Donor:hydrogen-peroxide oxidoreductase | coniferol ⇌ guaiacyl lignin | intracellular | 1.11.1.21, 1.11.1.7 | katG | -
Donor:hydrogen-peroxide oxidoreductase | sinapyl alcohol ⇌ syringal lignin | intracellular | 1.11.1.21, 1.11.1.7 | katG | -